# Biosynthesis of cofactors - Bacillus freudenreichii (part 2 of 2)
KEGG pathway bfd01240
Organism: Bacillus freudenreichii (Prokaryotes > Bacteria > Bacilli > Bacillus)
Genes are placed on KEGG's reference pathway by orthology. The organism may not use every step.

Riboflavin biosynthesis, plants and bacteria, GTP => riboflavin/FMN/FAD (module M00125, partly present)
8) Riboflavin => FMN. ATP + Riboflavin <=> ADP + FMN (R00549, EC 2.7.1.26). Catalysed by riboflavin kinase: rbfK_1 (NCTC4823_00567), rbfK_2 (NCTC4823_00627); riboflavin kinase / FMN adenylyltransferase: ribF_1 (NCTC4823_00783), ribF_2 (NCTC4823_00809), ribF_3 (NCTC4823_01207), ribF_4 (NCTC4823_02152), ribF_5 (NCTC4823_02442).
9) FMN => FAD. ATP + FMN <=> Diphosphate + FAD (R00161, EC 2.7.7.2). Catalysed by riboflavin kinase / FMN adenylyltransferase: ribF_1, ribF_2, ribF_3, ribF_4, ribF_5.

Pimeloyl-ACP biosynthesis, BioC-BioH pathway, malonyl-ACP => pimeloyl-ACP (module M00572, partly present)
1) Malonyl-[acyl-carrier protein] => Malonyl-[acp] methyl ester. Reaction R09543. No gene is listed for this step.
2) Malonyl-[acp] methyl ester => 3-Ketoglutaryl-[acp] methyl ester. Malonyl-[acp] methyl ester + Malonyl-[acyl-carrier protein] <=> 3-Ketoglutaryl-[acp] methyl ester + CO2 + Acyl-carrier protein (R10115, EC 2.3.1.179). Catalysed by 3-oxoacyl-[acyl-carrier-protein] synthase II: NCTC4823_02003, fabF (NCTC4823_02784).
3) 3-Ketoglutaryl-[acp] methyl ester => 3-Hydroxyglutaryl-[acp] methyl ester. 3-Ketoglutaryl-[acp] methyl ester + NADPH + H+ <=> 3-Hydroxyglutaryl-[acp] methyl ester + NADP+ (R10116, EC 1.1.1.100). Catalysed by 3-oxoacyl-[acyl-carrier protein] reductase: fabG_1 (NCTC4823_00087), fabG_2 (NCTC4823_00193), fabG_4 (NCTC4823_02199), fabG_5 (NCTC4823_02422), fabG_6 (NCTC4823_02515), fabG_7 (NCTC4823_02670).
4) 3-Hydroxyglutaryl-[acp] methyl ester => Enoylglutaryl-[acp] methyl ester. 3-Hydroxyglutaryl-[acp] methyl ester <=> Enoylglutaryl-[acp] methyl ester + H2O (R10117, EC 4.2.1.59). Catalysed by 3-hydroxyacyl-[acyl-carrier-protein] dehydratase: fabZ_1 (NCTC4823_00475), fabZ_2 (NCTC4823_01653).
5) Enoylglutaryl-[acp] methyl ester => Glutaryl-[acp] methyl ester. Enoylglutaryl-[acp] methyl ester + NADPH + H+ <=> Glutaryl-[acp] methyl ester + NADP+ (R10118, EC 1.3.1.10). Catalysed by enoyl-[acyl-carrier protein] reductase I: fabI (NCTC4823_02764).
6) Glutaryl-[acp] methyl ester => 3-Ketopimeloyl-[acp] methyl ester. Glutaryl-[acp] methyl ester + Malonyl-[acyl-carrier protein] <=> 3-Ketopimeloyl-[acp] methyl ester + CO2 + Acyl-carrier protein (R10119, EC 2.3.1.179). Catalysed by 3-oxoacyl-[acyl-carrier-protein] synthase II: NCTC4823_02003, fabF.
7) 3-Ketopimeloyl-[acp] methyl ester => 3-Hydroxypimeloyl-[acp] methyl ester. 3-Ketopimeloyl-[acp] methyl ester + NADPH + H+ <=> 3-Hydroxypimeloyl-[acp] methyl ester + NADP+ (R10120, EC 1.1.1.100). Catalysed by 3-oxoacyl-[acyl-carrier protein] reductase: fabG_1, fabG_2, fabG_4, fabG_5, fabG_6, fabG_7.
8) 3-Hydroxypimeloyl-[acp] methyl ester => Enoylpimeloyl-[acp] methyl ester. 3-Hydroxypimeloyl-[acp] methyl ester <=> Enoylpimeloyl-[acp] methyl ester + H2O (R10121, EC 4.2.1.59). Catalysed by 3-hydroxyacyl-[acyl-carrier-protein] dehydratase: fabZ_1, fabZ_2.
9) Enoylpimeloyl-[acp] methyl ester => Pimeloyl-[acyl-carrier protein] methyl ester. Enoylpimeloyl-[acp] methyl ester + NADPH + H+ <=> Pimeloyl-[acyl-carrier protein] methyl ester + NADP+ (R10122, EC 1.3.1.10). Catalysed by enoyl-[acyl-carrier protein] reductase I: fabI.
10) Pimeloyl-[acyl-carrier protein] methyl ester => Pimeloyl-[acyl-carrier protein]. Reaction R09725. No gene is listed for this step.

Thiamine biosynthesis, prokaryotes, AIR (+ DXP/glycine) => TMP/TPP (module M00895, partly present)
1) Sulfur-carrier protein => Adenylyl-[sulfur-carrier protein]. Sulfur-carrier protein + ATP <=> Adenylyl-[sulfur-carrier protein] + Diphosphate (R07459, EC 2.7.7.73). Catalysed by sulfur carrier protein ThiS adenylyltransferase: thiF_1 (NCTC4823_00323), thiF_2 (NCTC4823_00383).
2) Adenylyl-[sulfur-carrier protein] => Thiocarboxy-[sulfur-carrier protein]. [Enzyme]-S-sulfanylcysteine + Adenylyl-[sulfur-carrier protein] + Reduced acceptor <=> AMP + Thiocarboxy-[sulfur-carrier protein] + [Enzyme]-cysteine + Acceptor (R07461, EC 2.8.1.4). Catalysed by tRNA uracil 4-sulfurtransferase: thiI (NCTC4823_01310).
3) New starting compound: Glycine => Iminoglycine. Glycine + Oxygen <=> Iminoglycine + Hydrogen peroxide (R07463, EC 1.4.3.19). Catalysed by glycine oxidase: thiO_2 (NCTC4823_03677).
4) 1-Deoxy-D-xylulose 5-phosphate + Iminoglycine + Thiocarboxy-[sulfur-carrier protein] => 2-[(2R,5Z)-2-Carboxy-4-methylthiazol-5(2H)-ylidene]ethyl phosphate. 1-Deoxy-D-xylulose 5-phosphate + Iminoglycine + Thiocarboxy-[sulfur-carrier protein] <=> 2-[(2R,5Z)-2-Carboxy-4-methylthiazol-5(2H)-ylidene]ethyl phosphate + Sulfur-carrier protein + 2 H2O (R10247, EC 2.8.1.10). Catalysed by thiazole synthase: thiG (NCTC4823_00322).
5) 2-[(2R,5Z)-2-Carboxy-4-methylthiazol-5(2H)-ylidene]ethyl phosphate <=> 2-(2-Carboxy-4-methylthiazol-5-yl)ethyl phosphate (R09977, EC 5.3.99.10). Catalysed by thiazole tautomerase (transcriptional regulator TenI): tenI (NCTC4823_00320).
6) New starting compound: Aminoimidazole ribotide => 4-Amino-2-methyl-5-(phosphooxymethyl)pyrimidine. Aminoimidazole ribotide + S-Adenosyl-L-methionine <=> 4-Amino-2-methyl-5-(phosphooxymethyl)pyrimidine + 5'-Deoxyadenosine + L-Methionine + Formate + CO (R03472, EC 4.1.99.17). Catalysed by phosphomethylpyrimidine synthase: thiC_2 (NCTC4823_02930).
7) 4-Amino-2-methyl-5-(phosphooxymethyl)pyrimidine => 4-Amino-5-hydroxymethyl-2-methylpyrimidine diphosphate. ATP + 4-Amino-2-methyl-5-(phosphooxymethyl)pyrimidine <=> ADP + 4-Amino-5-hydroxymethyl-2-methylpyrimidine diphosphate (R04509, EC 2.7.4.7). Catalysed by hydroxymethylpyrimidine/phosphomethylpyrimidine kinase: thiD_3 (NCTC4823_02157).
8) 4-Amino-5-hydroxymethyl-2-methylpyrimidine diphosphate + 2-(2-Carboxy-4-methylthiazol-5-yl)ethyl phosphate => Thiamin monophosphate. 4-Amino-5-hydroxymethyl-2-methylpyrimidine diphosphate + 2-(2-Carboxy-4-methylthiazol-5-yl)ethyl phosphate <=> Thiamin monophosphate + Diphosphate + CO2 (R10712, EC 2.5.1.3). Catalysed by thiamine-phosphate pyrophosphorylase: thiC_1 (NCTC4823_02159).
9) Thiamin monophosphate => Thiamin diphosphate. Reaction R00617. No gene is listed for this step.

NAD biosynthesis, tryptophan => quinolinate => NAD (module M00912, partly present)
1) L-Tryptophan => L-Formylkynurenine. L-Tryptophan + Oxygen <=> L-Formylkynurenine (R00678, EC 1.13.11.11). Catalysed by tryptophan 2,3-dioxygenase: kynA (NCTC4823_00732).
2) L-Formylkynurenine => L-Kynurenine. L-Formylkynurenine + H2O <=> Formate + L-Kynurenine (R01959, EC 3.5.1.9). Catalysed by arylformamidase: kynB_1 (NCTC4823_00734), kynB_5 (NCTC4823_01212), kynB_6 (NCTC4823_03798).
3) L-Kynurenine => 3-Hydroxy-L-kynurenine. Reaction R01960. No gene is listed for this step.
4) 3-Hydroxy-L-kynurenine => 3-Hydroxyanthranilate. 3-Hydroxy-L-kynurenine + H2O <=> 3-Hydroxyanthranilate + L-Alanine (R02668, EC 3.7.1.3). Catalysed by kynureninase: kynU_1 (NCTC4823_00731).
5) 3-Hydroxyanthranilate => 2-Amino-3-carboxymuconate semialdehyde. 3-Hydroxyanthranilate + Oxygen <=> 2-Amino-3-carboxymuconate semialdehyde (R02665, EC 1.13.11.6). Catalysed by 3-hydroxyanthranilate 3,4-dioxygenase: nbaC (NCTC4823_00787).
6) 2-Amino-3-carboxymuconate semialdehyde => Quinolinate. Quinolinate + H2O <=> 2-Amino-3-carboxymuconate semialdehyde (R04293). Non-enzymatic.
7) Quinolinate => Nicotinate D-ribonucleotide. Reaction R03348 (nadC), as in step 3 of module M00115.
8) Nicotinate D-ribonucleotide => Deamino-NAD+. Reaction R03005 (nadD), as in step 4 of module M00115.
9) Deamino-NAD+ => NAD+. Reaction R00189 (nadE), as in step 5 of module M00115.

De novo pyrimidine biosynthesis, glutamine (+ PRPP) => UMP (module M00051, partly present)
1) L-Glutamine => Carbamoyl phosphate. 2 ATP + L-Glutamine + HCO3- + H2O <=> 2 ADP + Orthophosphate + L-Glutamate + Carbamoyl phosphate (R00575, EC 6.3.5.5). Catalysed by carbamoyl-phosphate synthase large subunit: carB_1 (NCTC4823_02185), carB_2 (NCTC4823_02543); carbamoyl-phosphate synthase small subunit: carA (NCTC4823_02184), pyrAA (NCTC4823_02544).
2) Carbamoyl phosphate => N-Carbamoyl-L-aspartate. Carbamoyl phosphate + L-Aspartate <=> Orthophosphate + N-Carbamoyl-L-aspartate (R01397, EC 2.1.3.2). Catalysed by aspartate carbamoyltransferase catalytic subunit: pyrB (NCTC4823_02546).
3) N-Carbamoyl-L-aspartate => (S)-Dihydroorotate. (S)-Dihydroorotate + H2O <=> N-Carbamoyl-L-aspartate (R01993, EC 3.5.2.3). Catalysed by dihydroorotase: pyrC (NCTC4823_02545).
4) (S)-Dihydroorotate => Orotate. (S)-Dihydroorotate + Quinone <=> Orotate + Hydroquinone (R01868, EC 1.3.5.2). Catalysed by dihydroorotate dehydrogenase: pyrD (NCTC4823_02828).
5) Orotate + 5-Phospho-alpha-D-ribose 1-diphosphate => Orotidine 5'-phosphate. Orotidine 5'-phosphate + Diphosphate <=> Orotate + 5-Phospho-alpha-D-ribose 1-diphosphate (R01870, EC 2.4.2.10). Catalysed by orotate phosphoribosyltransferase: pyrE (NCTC4823_02541).
6) Orotidine 5'-phosphate => UMP. Orotidine 5'-phosphate <=> UMP + CO2 (R00965, EC 4.1.1.23). Catalysed by orotidine-5'-phosphate decarboxylase: pyrF (NCTC4823_02542).

Adenine ribonucleotide biosynthesis, IMP => ADP,ATP (module M00049, partly present)
1) IMP => N6-(1,2-Dicarboxyethyl)-AMP. Reaction R01135. No gene is listed for this step.
2) N6-(1,2-Dicarboxyethyl)-AMP => AMP. Reaction R01083. No gene is listed for this step.
3) AMP => ADP. ATP + AMP <=> 2 ADP (R00127, EC 2.7.4.3). Catalysed by adenylate kinase: adk (NCTC4823_04072).
4) ADP => ATP. ATP + NDP <=> ADP + Nucleoside triphosphate (R00331, EC 2.7.4.6). Catalysed by nucleoside-diphosphate kinase: ndk.

Further reactions
* 4-Hydroxy-3-polyprenylbenzoate => 2-Polyprenylphenol. 2-Polyprenylphenol + CO2 <=> 4-Hydroxy-3-polyprenylbenzoate (R04985, EC 4.1.1.98). Catalysed by flavin prenyltransferase: bsdB (NCTC4823_00755), pad1 (NCTC4823_01183).
* 2-Methoxy-6-all-trans-polyprenyl-1,4-benzoquinol => 5-Methoxy-2-methyl-3-(all-trans-polyprenyl)benzene-1,4-diol. S-Adenosyl-L-methionine + 2-Methoxy-6-all-trans-polyprenyl-1,4-benzoquinol <=> S-Adenosyl-L-homocysteine + 5-Methoxy-2-methyl-3-(all-trans-polyprenyl)benzene-1,4-diol (R09737, EC 2.1.1.201). Catalysed by demethylmenaquinone methyltransferase / 2-methoxy-6-polyprenyl-1,4-benzoquinol methylase: ubiE_2.
* Cob(II)yrinate a,c diamide => Adenosyl cobyrinate a,c diamide. 2 ATP + 2 Cob(II)yrinate a,c diamide + [Reduced NADPH---hemoprotein reductase] <=> 2 Triphosphate + 2 Adenosyl cobyrinate a,c diamide + [Oxidized NADPH---hemoprotein reductase] (R12184, EC 2.5.1.17). Catalysed by cob(I)alamin adenosyltransferase: yvqK (NCTC4823_02964).
* D-Glucose 1-phosphate => UDP-glucose. UTP + D-Glucose 1-phosphate <=> Diphosphate + UDP-glucose (R00289, EC 2.7.7.9). Catalysed by UTP--glucose-1-phosphate uridylyltransferase: gtaB (NCTC4823_03188).
* Pyridoxine phosphate => Pyridoxal phosphate. Pyridoxine phosphate + Oxygen <=> Hydrogen peroxide + Pyridoxal phosphate (R00278, EC 1.4.3.5). Catalysed by pyridoxamine 5'-phosphate oxidase: pdxH (NCTC4823_01589).
* Thiamin monophosphate => Thiamine. Thiamin monophosphate + H2O <=> Thiamine + Orthophosphate (R02135, EC 3.1.3.1). Catalysed by alkaline phosphatase: phoB_1, phoB_2.
* Thiamine => Thiamin diphosphate. ATP + Thiamine <=> AMP + Thiamin diphosphate (R00619, EC 2.7.6.2). Catalysed by thiamine pyrophosphokinase: thiN (NCTC4823_02523).
* Dethiobiotin => Biotin. Dethiobiotin + Sulfur donor + 2 S-Adenosyl-L-methionine + 2 e- + 2 H+ <=> Biotin + 2 L-Methionine + 2 5'-Deoxyadenosine (R01078, EC 2.8.1.6). Catalysed by biotin synthase: bioB (NCTC4823_00345).
* Phosphoenolpyruvate => (2R)-O-Phospho-3-sulfolactate. (2R)-O-Phospho-3-sulfolactate <=> Sulfite + Phosphoenolpyruvate (R07476, EC 4.4.1.19). Catalysed by phosphosulfolactate synthase: yitD (NCTC4823_02234).
* 3-Aminopropanal => beta-Alanine. 3-Aminopropanal + NAD+ + H2O <=> beta-Alanine + NADH + H+ (R00904, EC 1.2.1.3). Catalysed by aldehyde dehydrogenase (NAD+): calB (NCTC4823_00548), dhaS_2 (NCTC4823_02305), dhaS_3 (NCTC4823_03934).
* [Lipoyl-carrier protein E2]-N6-octanoyl-L-lysine => Enzyme N6-(dihydrolipoyl)lysine. [Lipoyl-carrier protein E2]-N6-octanoyl-L-lysine + [Fe-S] cluster scaffold protein carrying a [4Fe-4S]2+ cluster + 2 S-Adenosyl-L-methionine + 2 Reduced [2Fe-2S] ferredoxin + 8 H+ <=> Enzyme N6-(dihydrolipoyl)lysine + [Fe-S] cluster scaffold protein + 2 Hydrogen sulfide + 4 Fe2+ + 2 L-Methionine + 2 5'-Deoxyadenosine + 2 Oxidized [2Fe-2S] ferredoxin (R12423, EC 2.8.1.8). Catalysed by lipoyl synthase: lipS.
* D-Ribose 5-phosphate + D-Glyceraldehyde 3-phosphate + L-Glutamine => Pyridoxal phosphate. D-Ribose 5-phosphate + D-Glyceraldehyde 3-phosphate + L-Glutamine <=> Pyridoxal phosphate + L-Glutamate + 3 H2O + Orthophosphate (R10089, EC 4.3.3.6). Catalysed by pyridoxal 5'-phosphate synthase pdxS subunit: pdxS (NCTC4823_00147).
* 4-Amino-4-deoxychorismate => 4-Aminobenzoate. 4-Amino-4-deoxychorismate <=> 4-Aminobenzoate + Pyruvate (R05553, EC 4.1.3.38). Catalysed by 4-amino-4-deoxychorismate lyase: dat_2 (NCTC4823_03023).
* Phylloquinone => Phylloquinol. Phylloquinone + NADH + H+ <=> Phylloquinol + NAD+ (R03816, EC 1.6.5.2). Catalysed by NAD(P)H dehydrogenase (quinone): wrbA_1 (NCTC4823_00869), wrbA_2 (NCTC4823_01619).
* Heme => Heme O. Heme + H2O + trans,trans-Farnesyl diphosphate <=> Heme O + Diphosphate (R07411, EC 2.5.1.141). Catalysed by heme o synthase: ctaB2_1 (NCTC4823_02615), ctaB2_2 (NCTC4823_03207).
* Heme O => Heme A. Heme O + H2O + 2 Acceptor <=> Heme A + 2 Reduced acceptor (R07412, EC 1.17.99.9). Catalysed by heme a synthase: ctaA (NCTC4823_02616).
* GTP => 7,8-Dihydroneopterin 3'-triphosphate. GTP + H2O <=> 7,8-Dihydroneopterin 3'-triphosphate + Formate (R00424, EC 3.5.4.16). Catalysed by GTP cyclohydrolase IA: folE_1, folE_2.
* 7,8-Dihydroneopterin 3'-triphosphate => 6-Pyruvoyltetrahydropterin. 7,8-Dihydroneopterin 3'-triphosphate <=> 6-Pyruvoyltetrahydropterin + Triphosphate (R04286, EC 4.2.3.12). Catalysed by 6-pyruvoyltetrahydropterin/6-carboxytetrahydropterin synthase: queD (NCTC4823_01601).
* 4-Methyl-5-(2-phosphooxyethyl)thiazole + 4-Amino-5-hydroxymethyl-2-methylpyrimidine diphosphate => Thiamin monophosphate. 4-Amino-5-hydroxymethyl-2-methylpyrimidine diphosphate + 4-Methyl-5-(2-phosphooxyethyl)thiazole <=> Diphosphate + Thiamin monophosphate (R03223, EC 2.5.1.3). Catalysed by thiamine-phosphate pyrophosphorylase: thiC_1.
* Menaquinone => Menaquinol. Menaquinone + H+ + NADH <=> Menaquinol + NAD+ (R02964, EC 1.6.5.2). Catalysed by NAD(P)H dehydrogenase (quinone): wrbA_1, wrbA_2.
* NAD+ => NADP+. ATP + NAD+ <=> ADP + NADP+ (R00104, EC 2.7.1.23). Catalysed by NAD+ kinase: ppnK_1 (NCTC4823_01315), ppnK_2 (NCTC4823_02769).
* Dihydrofolate <=> Folate. Dihydrofolate + NAD+ <=> Folate + NADH + H+ (R02235, EC 1.5.1.3). Catalysed by dihydrofolate reductase: dfrA.
* Folate => Tetrahydrofolate. Tetrahydrofolate + 2 NAD+ <=> Folate + 2 NADH + 2 H+ (R00937, EC 1.5.1.3). Catalysed by dihydrofolate reductase: dfrA.
* Tetrahydrofolate <=> THF-L-glutamate. ATP + Tetrahydrofolate + L-Glutamate <=> ADP + Orthophosphate + THF-L-glutamate (R00942, EC 6.3.2.17). Catalysed by dihydrofolate synthase / folylpolyglutamate synthase: fgs.
* Folate => Tetrahydrofolate. Tetrahydrofolate + 2 NADP+ <=> Folate + 2 NADPH + 2 H+ (R00940, EC 1.5.1.3). Catalysed by dihydrofolate reductase: dfrA.
* Dihydrofolate <=> Folate. Dihydrofolate + NADP+ <=> Folate + NADPH + H+ (R02236, EC 1.5.1.3). Catalysed by dihydrofolate reductase: dfrA.
* Thiamine => 5-(2-Hydroxyethyl)-4-methylthiazole + 4-Amino-5-hydroxymethyl-2-methylpyrimidine. Thiamine + H2O <=> 4-Amino-5-hydroxymethyl-2-methylpyrimidine + 5-(2-Hydroxyethyl)-4-methylthiazole + H+ (R02133, EC 3.5.99.2). Catalysed by thiaminase (transcriptional activator TenA): tenA (NCTC4823_02155).
* 4-Amino-5-hydroxymethyl-2-methylpyrimidine => 4-Amino-2-methyl-5-(phosphooxymethyl)pyrimidine. ATP + 4-Amino-5-hydroxymethyl-2-methylpyrimidine <=> ADP + 4-Amino-2-methyl-5-(phosphooxymethyl)pyrimidine (R03471, EC 2.7.1.49). Catalysed by hydroxymethylpyrimidine/phosphomethylpyrimidine kinase: thiD_3.
* 5-(2-Hydroxyethyl)-4-methylthiazole => 4-Methyl-5-(2-phosphooxyethyl)thiazole. ATP + 5-(2-Hydroxyethyl)-4-methylthiazole <=> ADP + 4-Methyl-5-(2-phosphooxyethyl)thiazole (R04448, EC 2.7.1.50). Catalysed by hydroxyethylthiazole kinase: thiM (NCTC4823_02158).
* Enzyme N6-(dihydrolipoyl)lysine <=> Enzyme N6-(lipoyl)lysine. Enzyme N6-(dihydrolipoyl)lysine + NAD+ <=> Enzyme N6-(lipoyl)lysine + NADH + H+ (R07618, EC 1.8.1.4). Catalysed by dihydrolipoyl dehydrogenase: bfmbC (NCTC4823_01911), pdhD (NCTC4823_02635).
* Pyridoxal <=> Pyridoxal phosphate. ATP + Pyridoxal <=> ADP + Pyridoxal phosphate (R00174, EC 2.7.1.35). Catalysed by pyridoxine kinase: thiD_1 (NCTC4823_00378), thiD_4 (NCTC4823_03238).
* L-Methionine => S-Adenosyl-L-methionine. Orthophosphate + Diphosphate + S-Adenosyl-L-methionine <=> ATP + L-Methionine + H2O (R00177, EC 2.5.1.6). Catalysed by S-adenosylmethionine synthetase: metK (NCTC4823_01232).
* Nicotinate => Nicotinate D-ribonucleotide. Nicotinate D-ribonucleotide + Diphosphate + ADP + Orthophosphate <=> Nicotinate + 5-Phospho-alpha-D-ribose 1-diphosphate + ATP + H2O + H+ (R01724, EC 6.3.4.21). Catalysed by nicotinate phosphoribosyltransferase: NCTC4823_01293, NCTC4823_03315.
* Cob(I)alamin => Cobamide coenzyme. ATP + Cob(I)alamin <=> Triphosphate + Cobamide coenzyme (R01492, EC 2.5.1.17). Catalysed by cob(I)alamin adenosyltransferase: yvqK.
* Pyridoxine <=> Pyridoxine phosphate. ATP + Pyridoxine <=> ADP + Pyridoxine phosphate (R01909, EC 2.7.1.35). Catalysed by pyridoxine kinase: thiD_1, thiD_4.
* L-Cysteine => [Enzyme]-S-sulfanylcysteine. [Enzyme]-cysteine + L-Cysteine <=> [Enzyme]-S-sulfanylcysteine + L-Alanine (R07460, EC 2.8.1.7). Catalysed by cysteine desulfurase: iscS_1 (NCTC4823_01309), iscS_2 (NCTC4823_01739), iscS_3 (NCTC4823_03827).
* Octanoic acid => [Lipoyl-carrier protein E2]-N6-octanoyl-L-lysine. ATP + Octanoic acid + Lipoyl-carrier protein E2 <=> [Lipoyl-carrier protein E2]-N6-octanoyl-L-lysine + AMP + Diphosphate (R12429, EC 6.3.1.20). Catalysed by lipoate---protein ligase: lplJ (NCTC4823_02826).
* 7,8-Dihydrobiopterin => Tetrahydrobiopterin. Tetrahydrobiopterin + NADP+ <=> 7,8-Dihydrobiopterin + NADPH + H+ (R11765, EC 1.5.1.3). Catalysed by dihydrofolate reductase: dfrA.
* THF-polyglutamate <=> THF-polyglutamate. ATP + THF-polyglutamate(n) + L-Glutamate <=> ADP + Orthophosphate + THF-polyglutamate(n+1) (R04241, EC 6.3.2.17). Catalysed by dihydrofolate synthase / folylpolyglutamate synthase: fgs.

Modules complete in this genome
* Tetrahydrofolate biosynthesis, GTP => THF (M00126)
* Pyrimidine ribonucleotide biosynthesis, UMP => UDP/UTP,CDP/CTP (M00052)
* C1-unit interconversion, prokaryotes (M00140)
* NAD biosynthesis, aspartate => quinolinate => NAD (M00115)
* Menaquinone biosynthesis, chorismate (+ polyprenyl-PP) => menaquinol (M00116)
* Pantothenate biosynthesis, valine/L-aspartate => pantothenate (M00119)
* Coenzyme A biosynthesis, pantothenate => CoA (M00120)
* Lipoic acid biosynthesis, animals and bacteria, octanoyl-ACP => dihydrolipoyl-H => dihydrolipoyl-E2 (M00883)
* Molybdenum cofactor biosynthesis, GTP => molybdenum cofactor (M00880)
* Heme biosynthesis, bacteria, glutamyl-tRNA => coproporphyrin III => heme (M00926)
